EMBL GEMs Acinetobacter guillouiae NIPH 991: Transport
Organism: Acinetobacter guillouiae NIPH 991
65 reactions and 52 genes.
The model file names no subsystems; reactions are grouped by the subsystem or pathway that their identifiers have in BiGG, VMH, KEGG or MetaCyc, so a group may be only a fragment of its pathway.

1. 2 Phosphoglycolate transport inout via proton symport (2PGLYCt6)
   H+ [extracellular space] + 2-Phosphoglycolate [extracellular space] ⇌ 2-Phosphoglycolate [cytosol] + H+ [cytosol]

2. Adenosine transport in via proton symport (ADNt2)
   Adenosine [extracellular space] + H+ [extracellular space] → Adenosine [cytosol] + H+ [cytosol]
   Genes: WP_004817533.1

3. Agmatine/putrescine antiporter (periplasm) (AGMPTRCtpp)
   Putrescine [cytosol] + Agmatine [periplasm] ⇌ Agmatine [cytosol] + Putrescine [periplasm]
   Genes: AS4_RS16055 [WP_004823234_1]

4. L-arabinose transport via proton symport (ARBt2r)
   L-Arabinose [extracellular space] + H+ [extracellular space] ⇌ L-Arabinose [cytosol] + H+ [cytosol]

5. L asparagine reversible transport via proton symport (ASNt2r)
   L-Asparagine [extracellular space] + H+ [extracellular space] ⇌ L-Asparagine [cytosol] + H+ [cytosol]

6. L aspartate reversible transport via proton symport (ASPt2r)
   L-Aspartate [extracellular space] + H+ [extracellular space] ⇌ L-Aspartate [cytosol] + H+ [cytosol]
   Genes: gltP [WP_004822623_1]

7. Butanediol transport inout via proton symport (BTDt6_RR)
   H+ [extracellular space] + R R 2 3 Butanediol [extracellular space] → H+ [cytosol] + R R 2 3 Butanediol [cytosol]

8. Butanesulfonate transport via ABC system (BUTSabc)
   ATP [cytosol] + H2O [cytosol] + Butanesulfonate [extracellular space] → ADP [cytosol] + H+ [cytosol] + Phosphate [cytosol] + Butanesulfonate [cytosol]
   Genes: WP_004822412.1 and WP_004823387.1 and WP_034613453.1

9. Cadminum transport out via antiport (CD2t4)
   Cadmium [cytosol] + H+ [extracellular space] + Potassium [extracellular space] → H+ [cytosol] + Potassium [cytosol] + Cadmium [extracellular space]
   Genes: WP_004816637.1

10. Citrate transport in via Mn complex (CITt11)
   Citrate [extracellular space] + H+ [extracellular space] + Mn2+ [extracellular space] → Citrate [cytosol] + H+ [cytosol] + Mn2+ [cytosol]

11. L-carnitine transport via ABC system (CRNabc)
   ATP [cytosol] + H2O [cytosol] + L-Carnitine [extracellular space] → ADP [cytosol] + L-Carnitine [cytosol] + H+ [cytosol] + Phosphate [cytosol]

12. Chromate transport out via proton antiport (CRO4t3)
   H+ [extracellular space] + Chromate [cytosol] → H+ [cytosol] + Chromate [extracellular space]
   Genes: WP_004819439.1 or AS4_RS16315 [WP_004823357_1]

13. Cytosine transport in via proton symport (CSNt2)
   Cytosine [extracellular space] + H+ [extracellular space] → Cytosine [cytosol] + H+ [cytosol]
   Genes: WP_004817533.1

14. Copper export via ATPase (Cut1), EC 3.6.3.4
   ATP [cytosol] + Cu2+ [cytosol] + H2O [cytosol] → ADP [cytosol] + H+ [cytosol] + Phosphate [cytosol] + Cu2+ [extracellular space]
   Genes: WP_004819921.1

15. Diacetyl transport out via proton antiport (DACTt3)
   H+ [extracellular space] + Diacetyl [cytosol] → H+ [cytosol] + Diacetyl [extracellular space]

16. D-alanine transport via proton symport (DALAt2r)
   D-Alanine [extracellular space] + H+ [extracellular space] ⇌ D-Alanine [cytosol] + H+ [cytosol]
   Genes: AS4_RS05470 [WP_004819689_1]

17. D-serine transport via proton symport (DSERt2)
   H+ [extracellular space] + D-Serine [extracellular space] ⇌ H+ [cytosol] + D-Serine [cytosol]
   Genes: AS4_RS05470 [WP_004819689_1]

18. 1-deoxy-d-xyluose transport (DXYLUDtex)
   1-deoxy-D-xylulose [extracellular space] ⇌ 1-deoxy-D-xylulose [periplasm]
   Genes: AS4_RS12500 [WP_004822251_1]

19. Ethanolamine transport inout via proton symport (ETHAt6)
   Ethanolamine [extracellular space] + H+ [extracellular space] → Ethanolamine [cytosol] + H+ [cytosol]
   Genes: eat [WP_004822717_1]

20. Ethanesulfonate transport via ABC system (ETHSabc)
   ATP [cytosol] + H2O [cytosol] + Ethanesulfonate [extracellular space] → ADP [cytosol] + H+ [cytosol] + Phosphate [cytosol] + Ethanesulfonate [cytosol]
   Genes: WP_004822412.1 and WP_004823387.1 and WP_034613453.1

21. Iron (II) transport via ABC system (FE2abc)
   ATP [cytosol] + H2O [cytosol] + Fe2+ [extracellular space] → ADP [cytosol] + Fe2+ [cytosol] + H+ [cytosol] + Phosphate [cytosol]
   Genes: WP_004818719.1 or (WP_004823410.1 and WP_004823411.1)

22. Iron (III) transport via ABC system (FE3abc), EC 3.6.3.30
   ATP [cytosol] + H2O [cytosol] + Fe3+ [extracellular space] → ADP [cytosol] + Fe3+ [cytosol] + H+ [cytosol] + Phosphate [cytosol]
   Genes: WP_004823410.1 and WP_004823411.1

23. Ferric iron uptake, plasma membrane (FE3t)
   Fe3+ [extracellular space] → Fe3+ [cytosol]
   Genes: WP_004823027.1

24. D-gluconate transport via proton symport, reversible (GLCNt2r)
   D-Gluconate [extracellular space] + H+ [extracellular space] ⇌ D-Gluconate [cytosol] + H+ [cytosol]
   Genes: WP_004823492.1

25. L-glutamine transport via ABC system (GLNabc), EC 3.6.3.21
   ATP [cytosol] + H2O [cytosol] + L-Glutamine [extracellular space] → ADP [cytosol] + L-Glutamine [cytosol] + H+ [cytosol] + Phosphate [cytosol]
   Genes: AS4_RS19175 [WP_004725765_1] and WP_004816904.1 and WP_004816909.1 and WP_085942758.1

26. L glutamate transport via proton symport  reversible (GLUt2r)
   L-Glutamate [extracellular space] + H+ [extracellular space] ⇌ L-Glutamate [cytosol] + H+ [cytosol]
   Genes: WP_004816854.1 or gltS [WP_004819437_1] or gltP [WP_004822623_1]

27. Na+/glutamate symport (GLUt4)
   L-Glutamate [extracellular space] + Sodium [extracellular space] → L-Glutamate [cytosol] + Sodium [cytosol]
   Genes: gltS [WP_004819437_1] or WP_004820120.1

28. Glycine betaine transport via proton symport, reversible (GLYBt2r)
   Glycine betaine [extracellular space] + H+ [extracellular space] ⇌ Glycine betaine [cytosol] + H+ [cytosol]
   Genes: WP_085942764.1

29. Hexadecanoate transport via proton symport (HDCAt2pp)
   H+ [periplasm] + Hexadecanoate (n-C16:0) [periplasm] → H+ [cytosol] + Hexadecanoate (n-C16:0) [cytosol]
   Genes: filD [WP_004817633_1] or WP_004823623.1

30. Hexanesulfonate transport via ABC system (HEXSabc)
   ATP [cytosol] + H2O [cytosol] + Hexanesulfonate [extracellular space] → ADP [cytosol] + H+ [cytosol] + Phosphate [cytosol] + Hexanesulfonate [cytosol]
   Genes: WP_004822412.1 and WP_004823387.1 and WP_034613453.1

31. L histidine reversible transport via proton symport (HISt2r)
   H+ [extracellular space] + L-Histidine [extracellular space] ⇌ H+ [cytosol] + L-Histidine [cytosol]
   Genes: AS4_RS16055 [WP_004823234_1] or WP_035370888.1

32. Ydroxyphenylacetate transport in via proton symporter (HPACt2r)
   H+ [extracellular space] + 4-Hydroxyphenylacetate [extracellular space] ⇌ H+ [cytosol] + 4-Hydroxyphenylacetate [cytosol]
   Genes: WP_004817314.1

33. L isoleucine reversible transport via proton symport (ILEt2r)
   H+ [extracellular space] + L-Isoleucine [extracellular space] ⇌ H+ [cytosol] + L-Isoleucine [cytosol]
   Genes: WP_004822203.1

34. Inosine transport in via proton symport (INSt2)
   H+ [extracellular space] + Inosine [extracellular space] → H+ [cytosol] + Inosine [cytosol]
   Genes: WP_004817533.1

35. Isethionate transport via ABC system (ISTNTabc)
   ATP [cytosol] + H2O [cytosol] + Isethionate [extracellular space] → ADP [cytosol] + H+ [cytosol] + Phosphate [cytosol] + Isethionate [cytosol]
   Genes: WP_004822412.1 and WP_004823387.1 and WP_034613453.1

36. Potassium transport via uniport (facilitated diffusion) (Kt1)
   Potassium [extracellular space] → Potassium [cytosol]
   Genes: AS4_RS09570 [WP_004821177_1]

37. L leucine reversible transport via proton symport (LEUt2r)
   H+ [extracellular space] + L-Leucine [extracellular space] ⇌ H+ [cytosol] + L-Leucine [cytosol]
   Genes: WP_004822203.1

38. L-leucine transport in via sodium symport (LEUt4rpp)
   L-Leucine [periplasm] + Sodium [periplasm] ⇌ L-Leucine [cytosol] + Sodium [cytosol]
   Genes: WP_004822203.1

39. L LACt3 (L_LACt3)
   L-Lactate [cytosol] + H+ [extracellular space] → H+ [cytosol] + L-Lactate [extracellular space]
   Genes: WP_004823437.1

40. L lysine transport out via proton antiport reversible (LYSt3r)
   L-Lysine [cytosol] + H+ [extracellular space] → H+ [cytosol] + L-Lysine [extracellular space]
   Genes: WP_004820254.1

41. L-methionine transport via ABC system (METabc)
   ATP [cytosol] + H2O [cytosol] + L-Methionine [extracellular space] → ADP [cytosol] + H+ [cytosol] + L-Methionine [cytosol] + Phosphate [cytosol]
   Genes: (AS4_RS13235 [WP_004719301_1] and AS4_RS09485 [WP_004720927_1] and WP_004821163.1) or (AS4_RS13235 [WP_004719301_1] and AS4_RS09485 [WP_004720927_1] and WP_004822487.1)

42. Magnesium transport in/out via permease (no H+) (MGt5)
   Magnesium [extracellular space] → Magnesium [cytosol]
   Genes: WP_004816742.1

43. Methanesulfonate transport via ABC system (MSO3abc)
   ATP [cytosol] + H2O [cytosol] + Methanesulfonate [extracellular space] → ADP [cytosol] + H+ [cytosol] + Methanesulfonate [cytosol] + Phosphate [cytosol]
   Genes: WP_004822412.1 and WP_004823387.1 and WP_034613453.1

44. Sodium proton antiporter (H:NA is 2) (NAt3_2)
   Sodium [cytosol] + 2 H+ [extracellular space] → 2 H+ [cytosol] + Sodium [extracellular space]
   Genes: AS4_RS01310 [WP_004818515_1]

45. Ammonia ireversible transport (periplasm) (NH4tpp_1)
   H+ [periplasm] + Ammonium [periplasm] → H+ [cytosol] + Ammonium [cytosol]
   Genes: WP_004816995.1

46. Nickel transport via ABC system (NIabc), EC 3.6.3.24
   ATP [cytosol] + H2O [cytosol] + Nickel [extracellular space] → ADP [cytosol] + H+ [cytosol] + Nickel [cytosol] + Phosphate [cytosol]

47. O-antigen unit (O5) translocase (OAO5t3pp)
   H+ [periplasm] + Undecaprenyl diphosphate galactose-rhamnose-mannose-abequose-acetyl [cytosol] → H+ [cytosol] + Undecaprenyl diphosphate galactose-rhamnose-mannose-abequose-acetyl [periplasm]

48. O-antigen unit (O5) translocase (OAO5t3ex)
   Undecaprenyl diphosphate galactose-rhamnose-mannose-abequose-acetyl [periplasm] → Undecaprenyl diphosphate galactose-rhamnose-mannose-abequose-acetyl [extracellular space]

49. Octadecanoate transport via proton symport (OCDCAt2pp)
   H+ [periplasm] + Octadecanoate (n-C18:0) [periplasm] → H+ [cytosol] + Octadecanoate (n-C18:0) [cytosol]
   Genes: WP_004817058.1

50. Octadecenoate transport via proton symport (OCDCEAt2pp)
   H+ [periplasm] + Octadecenoate (n-C18:1) [periplasm] → H+ [cytosol] + Octadecenoate (n-C18:1) [cytosol]
   Genes: WP_004817058.1

51. L phenylalanine reversible transport via proton symport (PHEt2r)
   H+ [extracellular space] + L-Phenylalanine [extracellular space] ⇌ H+ [cytosol] + L-Phenylalanine [cytosol]
   Genes: AS4_RS16055 [WP_004823234_1]

52. Phosphate transport via ABC system (PIabc), EC 3.6.3.27
   ATP [cytosol] + H2O [cytosol] + Phosphate [extracellular space] → ADP [cytosol] + H+ [cytosol] + 2 Phosphate [cytosol]
   Genes: pstB [WP_004719228_1] or (pstB [WP_004719228_1] and WP_004822568.1 and WP_004822570.1 and WP_004822573.1)

53. SKMt2
   H+ [extracellular space] + Shikimate [extracellular space] ⇌ H+ [cytosol] + Shikimate [cytosol]
   Genes: AS4_RS18465 [WP_004817867_1]

54. Sulfate transport in via proton symport (SO4t2)
   H+ [extracellular space] + Sulfate [extracellular space] → H+ [cytosol] + Sulfate [cytosol]
   Genes: WP_004821748.1 or WP_004822386.1

55. Spermidine transport via ABC system (SPMDabc), EC 3.6.3.31
   ATP [cytosol] + H2O [cytosol] + Spermidine [extracellular space] → ADP [cytosol] + H+ [cytosol] + Phosphate [cytosol] + Spermidine [cytosol]

56. Sulfur diffusion (St)
   Sulfur [extracellular space] ⇌ Sulfur [cytosol]
   Genes: none (spontaneous)

57. Sulfoacetate transport via ABC system (SULAabc)
   ATP [cytosol] + H2O [cytosol] + Sulfoacetate [extracellular space] → ADP [cytosol] + H+ [cytosol] + Phosphate [cytosol] + Sulfoacetate [cytosol]
   Genes: WP_004822412.1 and WP_004823387.1 and WP_034613453.1

58. Taurine transport via ABC system (TAURabc), EC 3.6.3.36
   ATP [cytosol] + H2O [cytosol] + Taurine [extracellular space] → ADP [cytosol] + H+ [cytosol] + Phosphate [cytosol] + Taurine [cytosol]
   Genes: WP_004822412.1 and WP_004823387.1 and WP_034613453.1

59. L tryptophan reversible transport via proton symport (TRPt2r)
   H+ [extracellular space] + L-Tryptophan [extracellular space] ⇌ H+ [cytosol] + L-Tryptophan [cytosol]
   Genes: AS4_RS16055 [WP_004823234_1]

60. L tyrosine reversible transport via proton symport (TYRt2r)
   H+ [extracellular space] + L-Tyrosine [extracellular space] ⇌ H+ [cytosol] + L-Tyrosine [cytosol]
   Genes: AS4_RS16055 [WP_004823234_1]

61. Uracil transport in via proton symport (URAt2)
   H+ [extracellular space] + Uracil [extracellular space] → H+ [cytosol] + Uracil [cytosol]
   Genes: WP_004822733.1

62. Urate permease (URATEt_1)
   H+ [extracellular space] + Urate [extracellular space] ⇌ H+ [cytosol] + Urate [cytosol]
   Genes: WP_004820114.1

63. L valine reversible transport via proton symport (VALt2r)
   H+ [extracellular space] + L-Valine [extracellular space] ⇌ H+ [cytosol] + L-Valine [cytosol]
   Genes: WP_004822203.1

64. Xanthine transport in via proton symport (XANt2)
   H+ [extracellular space] + Xanthine [extracellular space] → H+ [cytosol] + Xanthine [cytosol]
   Genes: AS4_RS03735 [WP_004819155_1] or WP_004820114.1

65. Zinc transport out via antiport (ZN2t4)
   Zinc [cytosol] + H+ [extracellular space] + Potassium [extracellular space] → H+ [cytosol] + Potassium [cytosol] + Zinc [extracellular space]
   Genes: WP_004816637.1